One subsystem of 729.0 (lanl/friendlyNets), a genome-scale metabolic model of Parahaemophilus parainfluenzae: 5 reactions and 5 genes.
The model file names no subsystems; reactions are grouped by the subsystem or pathway that their identifiers have in BiGG, VMH, KEGG or MetaCyc, so a group may be only a fragment of its pathway.

1. propanoyl-CoA:formate C-propanoyltransferase, EC 2.3.1.-, 2.3.1.54
   CoA + 2-Oxobutyrate <=> Propionyl-CoA + Formate  (cytosol)
   Genes: WP_172621991.1

2. propanoyl-CoA:phosphate propanoyltransferase, EC 2.3.1.-, 2.3.1.222, 2.3.1.8
   Phosphate + Propionyl-CoA <=> Propionyl phosphate + CoA  (cytosol)
   Genes: WP_128787393.1

3. glycerone-phosphate phosphate-lyase (methylglyoxal-forming), EC 4.2.3.3
   Glycerone-phosphate => 2-Oxopropanal + Phosphate  (cytosol)
   Genes: WP_128787098.1

4. aldose reductase (methylglyoxal), EC 1.1.1.-
   NADPH + H+ + 2-Oxopropanal <=> Acetol + NADP  (cytosol)
   Genes: WP_128786844.1

5. Propane-1,2-diol:NAD+ oxidoreductase, EC 1.1.1.77
   1,2-Propanediol + NAD <=> NADH + H+ + L-Lactaldehyde  (cytosol)
   Genes: WP_128786850.1

Subsystem: Propanoate metabolism